Phenylalanine, tyrosine and tryptophan biosynthesis in Treponema pallidum subsp. pallidum str. Nichols
Subsystem of 243276.9 (emmamglass/PATHGENN), a genome-scale metabolic model of Treponema pallidum subsp. pallidum str. Nichols. It holds 3 reactions and 1 gene.
The model file names no subsystems; reactions are grouped by the subsystem or pathway that their identifiers have in BiGG, VMH, KEGG or MetaCyc, so a group may be only a fragment of its pathway.
Identifiers like pla:Plav_0286 are KEGG genes, often of other species, which seem to stand in for this genome's matching genes.

- Pretyrosine + H+ → H2O + CO2 + L-Phenylalanine in the cytosol. L-Arogenate hydro-lyase (decarboxylating) (EC 4.2.1.51, 4.2.1.91), encoded by pla:Plav_0286.
- Chorismate → Prephenate in the cytosol. Chorismate pyruvatemutase (EC 5.4.99.5), no gene assigned.
- Prephenate + H+ → H2O + CO2 + Phenylpyruvate in the cytosol. Prephenate Dehydratase (EC 4.2.1.51, 4.2.1.91), encoded by pla:Plav_0286.